AGORA2 Acinetobacter baumannii AB 2008 15 34 7: Pentose phosphate pathway
Organism: Acinetobacter baumannii AB 2008 15 34 7
16 reactions and 14 genes.

- ATP + 2-deoxy-D-ribose -> 2-deoxy-D-ribose 5-phosphate(2-) + ADP + proton in the cytosol. Deoxyribokinase (EC 2.7.1.15), encoded by B751_RS0106865.
- Sedoheptulose 1,7-bisphosphate <-> Dihydroxyacetone phosphate + D-Erythrose 4-phosphate in the cytosol. Sedoheptulose 1,7-bisphosphate D-glyceraldehyde-3-phosphate-lyase (EC 4.1.2.13), encoded by B751_RS0101295.
- Glyceraldehyde 3-phosphate + Sedoheptulose 7-phosphate <-> D-Erythrose 4-phosphate + D-Fructose 6-phosphate in the cytosol. Transaldolase (EC 2.2.1.2), encoded by 1221255.3.1595_41.peg.
- D-Erythrose 4-phosphate + D-xylulose 5-phosphate(2-) <-> D-Fructose 6-phosphate + Glyceraldehyde 3-phosphate in the cytosol. Transketolase (EC 2.2.1.1), encoded by 1221255.3.282_42.peg or 1221255.3.693_44.peg or 1221255.3.694_43.peg.
- 2-Dehydro-3-deoxy-D-gluconate 6-phosphate <-> Glyceraldehyde 3-phosphate + Pyruvate in the cytosol. 2-dehydro-3-deoxy-D-gluconate-6-phosphate (EC 4.1.2.14), encoded by 1221255.3.2257_1.peg.
- alpha-D-Ribose 5-phosphate + D-xylulose 5-phosphate(2-) <-> Glyceraldehyde 3-phosphate + Sedoheptulose 7-phosphate in the cytosol. Transketolase (EC 2.2.1.1), encoded by 1221255.3.282_42.peg or 1221255.3.693_44.peg or 1221255.3.694_43.peg.
- D-glucose [periplasm] + Water [periplasm] + Ubiquinone-8 [cytosol] -> D-gluconate [periplasm] + proton [periplasm] + Ubiquinol-8 [cytosol]. Glucose dehydrogenase (ubiquinone-8 as acceptor), periplasmatic, no gene assigned.
- ATP + D-gluconate -> 6-Phospho-D-gluconate + ADP + proton in the cytosol. gluconokinase (EC 2.7.1.12), encoded by B751_RS0111685.
- 6-Phospho-D-gluconate -> 2-Dehydro-3-deoxy-D-gluconate 6-phosphate + Water in the cytosol. 6-phosphogluconate dehydratase (EC 4.2.1.12), encoded by 1221255.3.2258_2.peg.
- beta D-glucose + Menaquinone 8 <-> Gluconolactone + Menaquinol 8 in the cytosol. beta-D-Glucose:quinone 1-oxoreductase (menaquinone), encoded by 1221255.3.1057_17.peg.
- beta D-glucose + Ubiquinone-8 -> Gluconolactone + Ubiquinol-8 in the cytosol. beta-D-Glucose:quinone 1-oxoreductase (ubiquinone), irreversible, encoded by 1221255.3.1057_17.peg.
- alpha-D-Ribose 1-phosphate <-> alpha-D-Ribose 5-phosphate in the cytosol. Phosphopentomutase (EC 5.4.2.-, 5.4.2.2, 5.4.2.7), no gene assigned.
- ATP + alpha-D-Ribose 5-phosphate <-> AMP + proton + 5-Phospho-alpha-D-ribose 1-diphosphate in the cytosol. Phosphoribosylpyrophosphate Synthetase (EC 2.7.6.1), encoded by B751_RS0116170 or B751_RS0108045.
- alpha-D-Ribose 5-phosphate <-> D-ribulose 5-phosphate(2-) in the cytosol. Ribose-5-Phosphate Isomerase (EC 5.3.1.6), encoded by 1221255.3.1294_39.peg.
- D-ribulose 5-phosphate(2-) <-> D-xylulose 5-phosphate(2-) in the cytosol. Ribulose 5-Phosphate 3-Epimerase (EC 5.1.3.1), encoded by B751_RS0116910.
- ATP + D-ribose -> ADP + proton + alpha-D-Ribose 5-phosphate in the cytosol. Ribokinase (EC 2.7.1.15), encoded by B751_RS0106865.